One subsystem of Path2Models BMID000000142409, a genome-scale metabolic model of Chlamydia psittaci WS/RT/E30: 18 reactions and 20 genes.
The model assigns no subsystems; reactions are grouped by the KEGG pathway of their KEGG reaction, so a group may be only a fragment of its pathway. Arrows are two-way because the pipeline did not curate directions.

reaction | equation | compartment | EC | gene rule | PMID
Acetyl-CoA:carbon-dioxide ligase (ADP-forming) | H(+) + malonyl-CoA(5-) + ADP + phosphate <=> acetyl-CoA(4-) + ATP + bicarbonate | intracellular | 6.4.1.2 | B601_0376 or B601_0416 or B601_0608 or B601_0609 | -
acetyl-CoA:enzyme N6-(dihydrolipoyl)lysine S-acetyltransferase | dihydrolipoylprotein + acetyl-CoA(4-) <=> CoA + [Dihydrolipoyllysine-residue acetyltransferase] S-acetyldihydrolipoyllysine | intracellular | 2.3.1.12 | B601_0522 or B601_0523 or B601_0524 or B601_1006 | -
R03270 | H(+) + [Dihydrolipoyllysine-residue acetyltransferase] S-acetyldihydrolipoyllysine + Thiamine diphosphate <=> 2-Hydroxyethyl-ThPP + Enzyme N6-(lipoyl)lysine | intracellular | 1.2.4.1 | B601_0523 or B601_0524 or B601_0522 or B601_1006 | -
pyruvate:thiamin diphosphate acetaldehydetransferase (decarboxylating) | H(+) + H(+) + pyruvate + Thiamine diphosphate <=> CO(2) + 2-Hydroxyethyl-ThPP | intracellular | 1.2.4.1, 2.2.1.6, 4.1.1.1 | B601_0523 or B601_0524 or B601_0522 or B601_1006 | -
GTP:oxaloacetate carboxy-lyase (adding GTP;phosphoenolpyruvate-forming) | H(+) + oxaloacetate + GTP <=> CO(2) + GDP(2-) + phosphoenolpyruvate | intracellular | 4.1.1.32 | B601_0988 | -
ITP:oxaloacetate carboxy-lyase (adding ITP; phosphoenolpyruvate-forming) | H(+) + CO(2) + phosphoenolpyruvate + IDP <=> ITP(3-) + oxaloacetate | intracellular | 4.1.1.32, 4.1.1.49 | B601_0988 | -
(S)-malate:NAD+ oxidoreductase | H(+) + NADH(2-) + oxaloacetate <=> NAD(+) + (S)-malate | intracellular | 1.1.1.299, 1.1.1.37, 1.1.1.38 | B601_0782 | -
(S)-malate hydro-lyase (fumarate-forming) | H2O + fumarate(2-) <=> (S)-malate | intracellular | 4.2.1.2 | B601_0798 | -
(S)-malate:NADP+ oxidoreductase | H(+) + oxaloacetate + NADPH <=> NADP(+) + (S)-malate | intracellular | 1.1.1.299, 1.1.1.82 | B601_0782 | -
enzyme N6-(dihydrolipoyl)lysine:NAD+ oxidoreductase | H(+) + NADH(2-) + Enzyme N6-(lipoyl)lysine <=> dihydrolipoylprotein + NAD(+) | intracellular | 1.8.1.4 | B601_1006 or B601_0245 or B601_0461 or B601_0462 or B601_0358 or B601_0522 or B601_0523 or B601_0524 | -
ATP:oxaloacetate carboxy-lyase (transphosphorylating;phosphoenolpyruvate-forming) | CO(2) + ADP + phosphoenolpyruvate <=> ATP + oxaloacetate | intracellular | 4.1.1.49 | B601_0988 | -
phosphate:oxaloacetate carboxy-lyase (adding phosphate;phosphoenolpyruvate-forming) | H(+) + oxaloacetate + phosphate <=> CO(2) + H2O + phosphoenolpyruvate | intracellular | 4.1.1.31 | B601_0988 | -
pyruvate:ferredoxin 2-oxidoreductase (CoA-acetylating) | H(+) + CO(2) + reduced ferredoxin + acetyl-CoA(4-) <=> CoA + oxidized ferredoxin + pyruvate | intracellular | 1.2.7.-, 1.2.7.1 | B601_0522 or B601_0523 or B601_0524 or B601_1006 | -
ATP:pyruvate 2-O-phosphotransferase | pyruvate + ATP <=> H(+) + ADP + phosphoenolpyruvate | intracellular | 2.7.1.40 | B601_0721 or B601_0136 | -
NTP:pyruvate O2-phosphotransferase | pyruvate + ribonucleoside triphosphate <=> ribonucleoside diphosphate + phosphoenolpyruvate | intracellular | 2.7.1.40 | B601_0721 | -
ATP:pyruvate,water phosphotransferase | H2O + pyruvate + ATP <=> 2 H(+) + AMP + phosphoenolpyruvate + phosphate | intracellular | 2.7.9.2 | B601_0721 | -
Acetyl-CoA:formate C-acetyltransferase | CoA + pyruvate <=> acetyl-CoA(4-) + formate | intracellular | 1.97.1.4, 2.3.1.54 | B601_0522 or B601_0523 or B601_0524 or B601_1006 | -
Succinate:ubiquinone oxidoreductase | succinate(2-) + Ubiquinone <=> Ubiquinol + fumarate(2-) | intracellular | 1.3.5.1 | B601_1043 or B601_1044 or B601_1045 | -

Subsystem: Pyruvate metabolism